One subsystem of EMBL GEMs Chlorobium phaeobacteroides BS1, a genome-scale metabolic model of Chlorobium phaeobacteroides BS1: 11 reactions and 4 genes.
The model file names no subsystems; reactions are grouped by the subsystem or pathway that their identifiers have in BiGG, VMH, KEGG or MetaCyc, so a group may be only a fragment of its pathway.

reaction | equation | compartment | EC | gene rule | PMID
Murein D,D-carboxypeptidase (murein5p3p) (periplasm) | H2O + Two linked disacharide pentapeptide and tripeptide murein units (uncrosslinked, middle of chain) → D-Alanine + Two linked disacharide tetrapeptide and tripeptide murein units (uncrosslinked, middle of chain) | periplasm | 3.4.16.4 | WP_012475605.1 | -
Murein polymerizing transglycosylase | 2 Undecaprenyl-diphospho-N-acetylmuramoyl-(N-acetylglucosamine)-L-ala-D-glu-meso-2,6-diaminopimeloyl-D-ala-D-ala [cytosol] → 2 H+ [cytosol] + 2 Undecaprenyl diphosphate [cytosol] + Two linked disacharide pentapeptide murein units (uncrosslinked, middle of chain) [periplasm] | several | - | WP_012473802.1 or WP_012475878.1 | -
Murein crosslinking transpeptidase 1A:(A2pm->D-ala) (periplasm) | Two linked disacharide pentapeptide murein units (uncrosslinked, middle of chain) → D-Alanine + Two disacharide linked murein units, pentapeptide crosslinked tetrapeptide (A2pm->D-ala) (middle of chain) | periplasm | - | WP_012475200.1 | -
Murein D,D-carboxypeptidase (murein5px4p) (periplasm) | H2O + Two disacharide linked murein units, pentapeptide crosslinked tetrapeptide (A2pm->D-ala) (middle of chain) → D-Alanine + Two disacharide linked murein units, tetrapeptide corsslinked tetrapeptide (A2pm->D-ala) (middle of chain) | periplasm | 3.4.16.4 | WP_012475605.1 | -
Murein crosslinking transpeptidase 1B:(A2pm->A2pm) (periplasm) | Two linked disacharide pentapeptide murein units (uncrosslinked, middle of chain) → D-Alanyl-D-alanine + Two disacharide linked murein units, pentapeptide corsslinked tripeptide (A2pm->A2pm) (middle of chain) | periplasm | - | WP_012475200.1 | -
Murein L,D-carboxypeptidase (murein5px3p) (periplasm) | H2O + Two disacharide linked murein units, pentapeptide corsslinked tripeptide (A2pm->A2pm) (middle of chain) → D-Alanyl-D-alanine + Two disacharide linked murein units, tripeptide crosslinked tripeptide (A2pm->A2pm) (middle of chain) | periplasm | 3.4.17.13 | - | -
Murein D,D-carboxypeptidase (murein5p5p) (periplasm) | H2O + Two linked disacharide pentapeptide murein units (uncrosslinked, middle of chain) → D-Alanine + Two linked disacharide pentapeptide and tetrapeptide murein units (uncrosslinked, middle of chain) | periplasm | 3.4.16.4 | WP_012475605.1 | -
Murein D,D-carboxypeptidase (murein5p4p) (periplasm) | H2O + Two linked disacharide pentapeptide and tetrapeptide murein units (uncrosslinked, middle of chain) → D-Alanine + Two linked disacharide tetrapeptide murein units (uncrosslinked, middle of chain) | periplasm | 3.4.16.4 | WP_012475605.1 | -
Murein polymerizing transglycosylase 2 (three linked units) | Undecaprenyl-diphospho-N-acetylmuramoyl-(N-acetylglucosamine)-L-ala-D-glu-meso-2,6-diaminopimeloyl-D-ala-D-ala [cytosol] + Two linked disacharide pentapeptide murein units (uncrosslinked, middle of chain) [periplasm] → H+ [cytosol] + Undecaprenyl diphosphate [cytosol] + Three linked disacharide pentapeptide murein units (uncrosslinked, middle of chain) [periplasm] | several | - | - | -
Murein crosslinking transpeptidase 1A:(A2pm->D-ala) (periplasm) | Three linked disacharide pentapeptide murein units (uncrosslinked, middle of chain) → 2 D-Alanine + Three disacharide linked murein units (pentapeptide crosslinked tetrapeptide (A2pm->D-ala) tetrapeptide corsslinked tetrapeptide (A2pm->D-ala)) (middle of chain) | periplasm | - | WP_012475200.1 | -
Murein D,D-carboxypeptidase (murein5px4px4p) (periplasm) | H2O + Three disacharide linked murein units (pentapeptide crosslinked tetrapeptide (A2pm->D-ala) tetrapeptide corsslinked tetrapeptide (A2pm->D-ala)) (middle of chain) → D-Alanine + Three disacharide linked murein units (tetrapeptide crosslinked tetrapeptide (A2pm->D-ala) & tetrapeptide corsslinked tetrapeptide (A2pm->D-ala)) (middle of chain) | periplasm | 3.4.16.4 | WP_012475605.1 | -

Subsystem: Murein Biosynthesis